Path2Models BMID000000142383: Porphyrin and chlorophyll metabolism
Organism: Halanaerobium praevalens (strain ATCC 33744 / DSM 2228 / GSL)
40 reactions and 28 genes.
The model assigns no subsystems; reactions are grouped by the KEGG pathway of their KEGG reaction, so a group may be only a fragment of its pathway. Arrows are two-way because the pipeline did not curate directions.

1. porphobilinogen:(4-[2-carboxyethyl]-3-[carboxymethyl]pyrrol-2-yl)methyltransferase (hydrolysing) (MNXR2980_i), EC 2.5.1.61, 4.2.1.24, 4.3.1.8
   H2O + 4 porphobilinogen(1-) <=> 4 NH4(+) + preuroporphyrinogen(8-)  (intracellular)
   Genes: Hprae_1512
   KEGG R00084

2. Hydroxymethylbilane hydro-lyase(cyclizing) (MNXR5287_i), EC 4.2.1.75
   H2O + uroporphyrinogen III(8-) <=> preuroporphyrinogen(8-)  (intracellular)
   Genes: Hprae_1511
   KEGG R03165

3. 5-aminolevulinate hydro-lyase (adding 5-aminolevulinate and cyclizing; porphobilinogen-forming) (MNXR4380_i), EC 4.2.1.24
   H(+) + 2 H2O + porphobilinogen(1-) <=> 2 5-aminolevulinate  (intracellular)
   Genes: Hprae_1510
   KEGG R00036

4. (S)-4-Amino-5-oxopentanoate 4,5-aminomutase (MNXR2422_i), EC 5.4.3.8
   5-aminolevulinate <=> (S)-4-amino-5-oxopentanoic acid zwitterion  (intracellular)
   Genes: Hprae_1508
   KEGG R02272

5. L-glutamate-semialdehyde: NADP+ oxidoreductase(L-glutamyl-tRNA(Glu)-forming) (MNXR48203_i), EC 1.2.1.70
   H(+) + NADPH + L-glutamyl-tRNA(Glu) <=> (S)-4-amino-5-oxopentanoic acid zwitterion + NADP(+) + tRNA(Glu)  (intracellular)
   Genes: Hprae_1540
   KEGG R04109

6. R05812 (MNXR55165_i), EC 1.3.1.54
   H(+) + cobalt-precorrin-6A + NADPH <=> NADP(+) + cobalt-dihydro-precorrin 6  (intracellular)
   Genes: Hprae_1522
   KEGG R05812

7. R07774 (MNXR60512_i), EC 2.1.1.-
   CO(2) + S-adenosyl-L-homocysteine + cobalt-precorrin-7 <=> S-adenosyl-L-methionine + cobalt-dihydro-precorrin 6  (intracellular)
   Genes: Hprae_1532
   KEGG R07774

8. coproporphyrinogen-III:S-adenosyl-L-methionine oxidoreductase(decarboxylating) (MNXR1273_i), EC 1.3.99.22
   2 CO(2) + 2 5'-deoxyadenosine + protoporphyrinogen(2-) + 2 L-methionine zwitterion <=> 2 S-adenosyl-L-methionine + coproporphyrinogen III(4-)  (intracellular)
   Genes: Hprae_0643
   KEGG R06895

9. S-adenosyl-L-methionine:uroporphyrin-III C-methyltransferase (MNXR32574_i), EC 2.1.1.107
   H(+) + 2 S-adenosyl-L-homocysteine + dihydrosirohydrochlorin <=> 2 S-adenosyl-L-methionine + uroporphyrinogen III(8-)  (intracellular)
   Genes: Hprae_1511
   KEGG R03194

10. S-adenosyl-L-methionine:cobalt-factor-II C20-methyltransferase (MNXR59918_i), EC 2.1.1.151
   H(+) + S-adenosyl-L-homocysteine + cobalt-factor III <=> S-adenosyl-L-methionine + cobalt-sirohydrochlorin  (intracellular)
   Genes: Hprae_1530
   KEGG R05808

11. R05809 (MNXR30917_i), EC 2.1.1.131
   S-adenosyl-L-homocysteine + cobalt-precorrin 4 <=> S-adenosyl-L-methionine + cobalt-precorrin 3  (intracellular)
   Genes: Hprae_1523
   KEGG R05809

12. S-adenosyl-L-methionine:precorrin-7 C15-methyltransferase (C-12-decarboxylating) (MNXR60513_i), EC 2.1.1.196
   H(+) + S-adenosyl-L-homocysteine + cobalt-precorrin-8X <=> S-adenosyl-L-methionine + cobalt-precorrin-7  (intracellular)
   Genes: Hprae_1531
   KEGG R07775

13. S-adenosyl-L-methionine:precorrin-4 C20-methyltransferase (MNXR32098_i), EC 2.1.1.130
   H(+) + precorrin-3A(7-) + S-adenosyl-L-homocysteine <=> S-adenosyl-L-methionine + dihydrosirohydrochlorin  (intracellular)
   Genes: Hprae_1530
   KEGG R03948

14. S-adenosyl-L-methionine:precorrin-3B C17-methyltransferase (MNXR4114_i), EC 2.1.1.131
   2 H(+) + precorrin-4(8-) + S-adenosyl-L-homocysteine <=> precorrin-3B(7-) + S-adenosyl-L-methionine  (intracellular)
   Genes: Hprae_1523
   KEGG R05180

15. S-adenosyl-L-methionine:cobalt-precorrin-5B (C1)-methyltransferase (MNXR60511_i), EC 2.1.1.195
   2 H(+) + S-adenosyl-L-homocysteine + cobalt-precorrin-6A <=> S-adenosyl-L-methionine + Cobalt-precorrin 5B  (intracellular)
   Genes: Hprae_1533
   KEGG R07773

16. cobalt-precorrin 5A acylhydrolase (MNXR60510_i), EC 3.7.1.12
   H(+) + acetaldehyde + Cobalt-precorrin 5B <=> 2 H(+) + H2O + cobalt-precorrin 5  (intracellular)
   Genes: Hprae_1521
   KEGG R07772

17. S-Adenosyl-L-methionine:uroporphyrin-III C-methyltransferase (MNXR32398_i), EC 1.3.1.76, 2.1.1.107
   H(+) + NADH(2-) + sirohydrochlorin <=> NAD(+) + dihydrosirohydrochlorin  (intracellular)
   Genes: Hprae_1539
   KEGG R03947

18. Coproporphyrinogen:oxygen oxidoreductase(decarboxylating) (MNXR1272_i), EC 1.3.3.3
   2 H(+) + dioxygen + coproporphyrinogen III(4-) <=> 2 CO(2) + 2 H2O + protoporphyrinogen(2-)  (intracellular)
   Genes: Hprae_0643
   KEGG R03220

19. L-threonine-O-3-phosphate carboxy-lyase (MNXR5061_i), EC 4.1.1.81
   H(+) + O-phosphonato-L-threonine(2-) <=> CO(2) + (R)-1-ammoniopropan-2-yl phosphate(1-)  (intracellular)
   Genes: Hprae_1517
   KEGG R06530

20. adenosylcobyric acid:(R)-1-aminopropan-2-yl phosphate ligase (MNXR469_i), EC 6.3.1.10
   H(+) + ADP + adenosylcobinamide phosphate(1-) + phosphate <=> (R)-1-ammoniopropan-2-yl phosphate(1-) + ATP + adenosylcobyrate  (intracellular)
   Genes: Hprae_1519
   KEGG R06529

21. R05225 (MNXR36170_i), EC 6.3.5.10
   4 H(+) + 4 ADP + adenosylcobyrate + 4 L-glutamate + 4 phosphate <=> adenosylcob(III)yrinate a,c-diamide + 4 H2O + 4 ATP + 4 L-glutamine zwitterion  (intracellular)
   Genes: Hprae_1536 or Hprae_1537
   KEGG R05225

22. ATP:cob(I)yrinic acid-a,c-diamide Cobeta-adenosyltransferase (MNXR55175_i), EC 2.5.1.17
   H(+) + ATP + Cob(I)yrinate a,c diamide <=> adenosylcob(III)yrinate a,c-diamide + triphosphate(4-)  (intracellular)
   Genes: Hprae_1535
   KEGG R05220

23. ATP:cobinamide Cobeta-adenosyltransferase (MNXR1053_i), EC 2.5.1.17
   H(+) + cob(I)inamide + ATP <=> triphosphate(4-) + adenosylcobinamide  (intracellular)
   Genes: Hprae_1535
   KEGG R07268

24. R05221 (MNXR495_i), EC 2.7.1.156
   H(+) + ADP + adenosylcobinamide phosphate(1-) <=> ATP + adenosylcobinamide  (intracellular)
   Genes: Hprae_1516
   KEGG R05221

25. R06558 (MNXR60183_i), EC 2.7.1.156
   H(+) + GTP + adenosylcobinamide <=> H(+) + GDP(2-) + adenosylcobinamide phosphate(1-)  (intracellular)
   Genes: Hprae_1516
   KEGG R06558

26. R05222 (MNXR356_i), EC 2.7.7.62
   H(+) + GTP + adenosylcobinamide phosphate(1-) <=> diphosphate(3-) + adenosylcobinamide-GDP  (intracellular)
   Genes: Hprae_1516
   KEGG R05222

27. R05223 (MNXR496_i), EC 2.7.8.26
   H(+) + GMP(3-) + adenosylcobalamin <=> adenosylcobinamide-GDP + alpha-ribazole  (intracellular)
   Genes: Hprae_1515
   KEGG R05223

28. L-glutamate:tRNA(Glu) ligase (AMP-forming) (MNXR48752_i), EC 6.1.1.17, 6.1.1.24
   ATP + L-glutamate + tRNA(Glu) <=> diphosphate(3-) + AMP + L-glutamyl-tRNA(Glu)  (intracellular)
   Genes: Hprae_1708
   KEGG R05578

29. adenosylcobyric acid:(R)-1-aminopropan-2-ol ligase (ADP-forming) (MNXR468_i), EC 6.3.1.10
   H(+) + adenosylcobinamide + ADP + phosphate <=> (2R)-2-hydroxypropylammonium + ATP + adenosylcobyrate  (intracellular)
   Genes: Hprae_1519
   KEGG R07302

30. adenosylcobinamide amidohydrolase (MNXR494_i), EC 3.5.1.90
   H2O + adenosylcobinamide <=> (2R)-2-hydroxypropylammonium + adenosylcobyrate  (intracellular)
   Genes: Hprae_1519
   KEGG R05226

31. ATP:cob(I)alamin Co-beta-adenosyltransferase (MNXR39725_i), EC 2.5.1.17
   H(+) + ATP + cob(I)alamin <=> triphosphate(4-) + adenosylcobalamin  (intracellular)
   Genes: Hprae_0283
   KEGG R01492

32. R05224 (MNXR36169_i), EC 6.3.5.9
   2 H2O + 2 ATP + 2 L-glutamine zwitterion + hydrogenobyrinate <=> 2 H(+) + 2 ADP + 2 L-glutamate + 2 phosphate + hydrogenobyrinate a,c-diamide  (intracellular)
   Genes: Hprae_1520
   KEGG R05224

33. cobyrinate:L-glutamine amido-ligase (ADP-forming) (MNXR36227_i), EC 6.3.5.11
   2 H(+) + 2 ADP + 2 L-glutamate + 2 phosphate + cob(II)yrinic acid a,c diamide(4-) <=> cob(II)yrinate(6-) + 2 H2O + 2 ATP + 2 L-glutamine zwitterion  (intracellular)
   Genes: Hprae_1520
   KEGG R05815

34. R05814 (MNXR55166_i), EC 5.4.1.2
   cob(II)yrinate(6-) <=> cobalt-precorrin-8X  (intracellular)
   Genes: Hprae_1534
   KEGG R05814

35. precorrin-6Y:NADP+ oxidoreductase (MNXR32809_i), EC 1.3.1.54
   H(+) + H(+) + precorrin-6A + NADPH <=> NADP(+) + precorrin-6B  (intracellular)
   Genes: Hprae_1522
   KEGG R05150

36. S-Adenosyl-L-methionine:uroporphyrin-III C-methyltransferase (MNXR55914_i), EC 4.99.1.4
   H(+) + 2 H(+) + siroheme <=> Fe(2+) + sirohydrochlorin  (intracellular)
   Genes: Hprae_1539
   KEGG R02864

37. Fe(II):oxygen oxidoreductase (MNXR2250_i), EC 1.16.3.1
   4 H(+) + 4 Fe(2+) + dioxygen <=> 4 Fe(3+) + 2 H2O  (intracellular)
   Genes: Hprae_0792
   KEGG R00078

38. Precorrin 8X 11,12-methylmutase (MNXR32101_i), EC 5.4.1.2
   H(+) + precorrin-8X(7-) <=> hydrogenobyrinate  (intracellular)
   Genes: Hprae_1534
   KEGG R05177

39. Nicotinate-nucleotide:dimethylbenzimidazole phospho-D-ribosyltransferase (MNXR3837_i), EC 2.4.2.21
   H(+) + alpha-ribazole 5'-phosphate(2-) + nicotinate <=> 5,6-dimethylbenzimidazole + nicotinate beta-D-ribonucleotide  (intracellular)
   Genes: Hprae_1128
   KEGG R04148

40. ATP:L-threonine O-phosphotransferase (MNXR5062_i), EC 2.7.1.177
   H(+) + O-phosphonato-L-threonine(2-) + ADP <=> L-threonine zwitterion + ATP  (intracellular)
   Genes: Hprae_1518
   KEGG R06531

Genes: Hprae_0643, Hprae_0792, Hprae_1511, Hprae_1512, Hprae_1510, Hprae_1508, Hprae_1540, Hprae_1539, Hprae_1530, Hprae_1523, Hprae_1522, Hprae_1532, Hprae_1531, Hprae_1534, Hprae_1520, Hprae_1535, Hprae_1536, Hprae_1537, Hprae_1516, Hprae_0283, Hprae_1517, Hprae_1515, Hprae_1128, Hprae_1519, Hprae_1521, Hprae_1533, Hprae_1518, Hprae_1708